Cardiolipin Biosynthesis CL(14:1(9Z)/16:0/18:3(9Z,12Z,15Z)/20:1(11Z)) (SMP0097274, PW098297)

Organism: Drosophila melanogaster
Category: Metabolite Pathway / Metabolic

Summary
Cardiolipin (CL) is an important component of the inner mitochondrial membrane where it constitutes about 20% of the total lipid composition. It is essential for the optimal function of numerous enzymes that are involved in mitochondrial energy metabolism (Wikipedia). Cardiolipin biosynthesis occurs mainly in the mitochondria, but there also exists an alternative synthesis route for CDP-diacylglycerol that takes place in the endoplasmic reticulum. This second route may supplement this pathway. All membrane-localized enzymes are coloured dark green in the image. First, dihydroxyacetone phosphate (or glycerone phosphate) from glycolysis is used by the cytosolic enzyme glycerol-3-phosphate dehydrogenase [NAD(+)] to synthesize sn-glycerol 3-phosphate. Second, the mitochondrial outer membrane enzyme glycerol-3-phosphate acyltransferase esterifies an acyl-group to the sn-1 position of sn-glycerol 3-phosphate to form 1-acyl-sn-glycerol 3-phosphate (lysophosphatidic acid or LPA). Third, the enzyme 1-acyl-sn-glycerol-3-phosphate acyltransferase converts LPA into phosphatidic acid (PA or 1,2-diacyl-sn-glycerol 3-phosphate) by esterifying an acyl-group to the sn-2 position of the glycerol backbone. PA is then transferred to the inner mitochondrial membrane to continue cardiolipin synthesis. Fourth, magnesium-dependent phosphatidate cytidylyltransferase catalyzes the conversion of PA into CDP-diacylglycerol. Fifth, CDP-diacylglycerol--glycerol-3-phosphate 3-phosphatidyltransferase synthesizes phosphatidylglycerophosphate (PGP). Sixth, phosphatidylglycerophosphatase and protein-tyrosine phosphatase dephosphorylates PGP to form phosphatidylglycerol (PG). Last, cardiolipin synthase catalyzes the synthesis of cardiolipin by transferring a phosphatidyl group from a second CDP-diacylglycerol to PG. It requires a divalent metal cation cofactor.

Reactions
1. NADH + Dihydroxyacetone phosphate + Hydrogen Ion => NAD + Glycerol 3-phosphate; catalyst: Glycerol-3-phosphate dehydrogenase [NAD(+)], cytoplasmic (Gpdh)
2. Myristoleoyl-CoA + Glycerol 3-phosphate => Coenzyme A + LPA(14:1(9Z)/0:0); catalyst: BcDNA.GH07066 (mino)
3. Palmityl-CoA + LPA(14:1(9Z)/0:0) => Coenzyme A + PA(14:1(9Z)/16:0); catalyst: 1-acyl-sn-glycerol-3-phosphate acyltransferase (Agpat1)
4. Transport: PA(14:1(9Z)/16:0) [Mitochondrial Outer Membrane] => PA(14:1(9Z)/16:0) [Mitochondrial Inner Membrane]
5. Cytidine triphosphate + PA(14:1(9Z)/16:0) => Pyrophosphate + CDP-DG(14:1(9Z)/16:0); catalyst: Phosphatidate cytidylyltransferase (CdsA-RA); EC 2.7.7.41
6. CDP-DG(14:1(9Z)/16:0) + Glycerol 3-phosphate => Cytidine monophosphate + PGP(14:1(9Z)/16:0); catalyst: CDP-diacylglycerol--glycerol-3-phosphate 3-phosphatidyltransferase (PL D); EC 2.7.8.5
7. Water + PGP(14:1(9Z)/16:0) => PG(14:1(9Z)/16:0) + Phosphate; catalyst: Phosphatidylglycerophosphatase and protein-tyrosine phosphatase 1 (PTPMT1)
8. PG(14:1(9Z)/16:0) + CDP-DG(18:3(9Z,12Z,15Z)/20:1(11Z)) => Cytidine monophosphate + CL(14:1(9Z)/16:0/18:3(9Z,12Z,15Z)/20:1(11Z)); catalyst: Probable cardiolipin synthase (CMP-forming) (CLS)

Linked pathways
Glycolysis via Dihydroxyacetone phosphate

Proteins
Phosphatidate cytidylyltransferase (CdsA-RA, B6IDT4); BcDNA.GH07066 (mino, Q9Y137); 1-acyl-sn-glycerol-3-phosphate acyltransferase (Agpat1, Q9VYJ4); Glycerol-3-phosphate dehydrogenase [NAD(+)], cytoplasmic (Gpdh, Q9VML0); CDP-diacylglycerol--glycerol-3-phosphate 3-phosphatidyltransferase (PL D, Q9VE36); Phosphatidylglycerophosphatase and protein-tyrosine phosphatase 1 (PTPMT1, Q9VCI6); Probable cardiolipin synthase (CMP-forming) (CLS, Q9VBN4)

Metabolites
CDP-DG(14:1(9Z)/16:0); CDP-DG(18:3(9Z,12Z,15Z)/20:1(11Z)); CL(14:1(9Z)/16:0/18:3(9Z,12Z,15Z)/20:1(11Z)); Coenzyme A; Cytidine monophosphate; Cytidine triphosphate; Dihydroxyacetone phosphate; Glycerol 3-phosphate; Hydrogen Ion; LPA(14:1(9Z)/0:0); Myristoleoyl-CoA; NAD; NADH; PA(14:1(9Z)/16:0); PG(14:1(9Z)/16:0); PGP(14:1(9Z)/16:0); Palmityl-CoA; Phosphate; Pyrophosphate; Water

References
PMID 21676256, PMID 22409430, PMID 21985965, PMID 10731132, PMID 12537568, PMID 12537572